A KEGG organism pathway
Organism: Brucella abortus bv. 2 86/8/59 (Prokaryotes > Bacteria > Alphaproteobacteria > Brucella)
Derived from the reference map by orthology, which does not show that the pathway is active here.

## Interactions and regulation (reference wiring, genes placed by orthology)
  Key: -> activation, -| inhibition, => induced expression, =| repressed expression, --- binding, -+- dissociation, ..> indirect effect, -/- lost interaction, ... state change.
  Succinate semialdehyde -| DK55_1611 [blcR]

## Genes
  hfq (DK55_1120): RNA chaperone Hfq [K03666]
  DK55_1018: 3-deoxy-7-phosphoheptulonate synthase [K01626; EC 2.5.1.54]
  DK55_1364: phenazine biosynthesis , PhzF family protein [K06998; EC 5.3.3.17]
  DK55_2818: glutamate decarboxylase [K01580; EC 4.1.1.15]
  DK55_2817: amino acid permease family protein [K20265]
  DK55_2110: bacterial extracellular solute-binding family protein [K02055]
  DK55_2415: bacterial extracellular solute-binding family protein [K02055]
  DK55_2829: bacterial extracellular solute-binding family protein [K02055]
  DK55_2108: binding--dependent transport system inner membrane component family protein [K02053]
  DK55_2418: binding--dependent transport system inner membrane component family protein [K02053]
  DK55_2826: binding--dependent transport system inner membrane component family protein [K02053]
  DK55_2109: binding--dependent transport system inner membrane component family protein [K02054]
  DK55_2417: binding--dependent transport system inner membrane component family protein [K02054]
  DK55_2827: binding--dependent transport system inner membrane component family protein [K02054]
  DK55_2107: polyamine ABC transporter, ATP-binding family protein [K02052]
  DK55_2416: ABC transporter family protein [K02052]
  DK55_2828: polyamine ABC transporter, ATP-binding family protein [K02052]
  DK55_1290: receptor ligand binding region family protein [K01999]
  DK55_1735: receptor ligand binding region family protein [K01999]
  DK55_1737: receptor ligand binding region family protein [K01999]
  DK55_2274: periplasmic binding domain protein [K01999]
  DK55_2564: receptor ligand binding region family protein [K01999]
  DK55_2778: receptor ligand binding region family protein [K01999]
  DK55_2786: receptor ligand binding region family protein [K01999]
  DK55_3080: periplasmic binding domain protein [K01999]
  DK55_3099: receptor ligand binding region family protein [K01999]
  DK55_3133: periplasmic binding domain protein [K01999]
  DK55_35: receptor ligand binding region family protein [K01999]
  DK55_1742: branched-chain amino acid transport system / permease component family protein [K01997]
  DK55_2271: branched-chain amino acid transport system / permease component family protein [K01997]
  DK55_2563: branched-chain amino acid transport system / permease component family protein [K01997]
  DK55_2785: branched-chain amino acid transport system / permease component family protein [K01997]
  DK55_3081: branched-chain amino acid transport system / permease component family protein [K01997]
  DK55_3101: branched-chain amino acid transport system / permease component family protein [K01997]
  DK55_3134: branched-chain amino acid transport system / permease component family protein [K01997]
  DK55_1741: branched-chain amino acid transport system / permease component family protein [K01998]
  DK55_2270: branched-chain amino acid transport system / permease component family protein [K01998]
  DK55_2562: branched-chain amino acid transport system / permease component family protein [K01998]
  DK55_2784: branched-chain amino acid transport system / permease component family protein [K01995, K01998]
  DK55_3082: branched-chain amino acid transport system / permease component family protein [K01995, K01998]
  DK55_3102: branched-chain amino acid transport system / permease component family protein [K01998]
  DK55_3135: branched-chain amino acid transport system / permease component family protein [K01998]
  DK55_1740: ABC transporter family protein [K01995]
  DK55_2273: ABC transporter family protein [K01995]
  DK55_2561: ABC transporter family protein [K01995]
  DK55_3103: ABC transporter family protein [K01995]
  DK55_3136: ABC transporter family protein [K01995]
  DK55_1739: ABC transporter family protein [K01996]
  DK55_2272: ABC transporter family protein [K01996]
  DK55_2560: ABC transporter family protein [K01996]
  DK55_2783: ABC transporter family protein [K01996]
  DK55_3083: ABC transporter family protein [K01996]
  DK55_3104: ABC transporter family protein [K01996]
  DK55_3137: ABC transporter family protein [K01996]
  DK55_1611: bacterial transcriptional regulator family protein [K20539]
  DK55_340: AMP-binding enzyme family protein [K01897; EC 6.2.1.3]
  DK55_3030: ferric uptake regulator family protein [K09823]
  ribD (DK55_784): riboflavin biosynthesis protein RibD [K11752; EC 3.5.4.26, 1.1.1.193]
  DK55_2666: bacterial extracellular solute-binding s, 5 Middle family protein [K15580]
  DK55_2667: bacterial extracellular solute-binding s, 5 Middle family protein [K15580]
  DK55_2668: binding--dependent transport system inner membrane component family protein [K15581]
  DK55_2669: binding--dependent transport system inner membrane component family protein [K15582]
  nikE (DK55_2670): nickel import ATP-binding protein NikE [K10823, K15583]
  DK55_2438: bacterial extracellular solute-binding s, 5 Middle family protein [K02035]
  DK55_2632: transmembrane protein [K02035]
  DK55_2768: bacterial extracellular solute-binding s, 5 Middle family protein [K02035]
  DK55_2918: bacterial extracellular solute-binding s, 5 Middle family protein [K02035]
  DK55_2984: bacterial extracellular solute-binding s, 5 Middle family protein [K02035]
  DK55_2991: bacterial extracellular solute-binding s, 5 Middle family protein [K02035]
  DK55_2997: bacterial extracellular solute-binding s, 5 Middle family protein [K02035]
  DK55_2439: binding--dependent transport system inner membrane component family protein [K02033]
  DK55_2770: binding--dependent transport system inner membrane component family protein [K02033]
  DK55_2917: binding--dependent transport system inner membrane component family protein [K02033]
  DK55_2981: binding--dependent transport system inner membrane component family protein [K02033]
  DK55_2992: binding--dependent transport system inner membrane component family protein [K02033]
  DK55_2998: binding--dependent transport system inner membrane component family protein [K02033]
  DK55_2440: binding--dependent transport system inner membrane component family protein [K02034]
  DK55_2771: binding--dependent transport system inner membrane component family protein [K02034]
  DK55_2916: binding--dependent transport system inner membrane component family protein [K02034]
  DK55_2980: binding--dependent transport system inner membrane component family protein [K02034]
  DK55_2993: binding--dependent transport system inner membrane component family protein [K02034]
  DK55_2999: binding--dependent transport system inner membrane component family protein [K02034]
  DK55_2441: ABC transporter family protein [K02031]
  DK55_2773: hypothetical protein [K02031]
  DK55_2915: hypothetical protein [K02031]
  DK55_2979: hypothetical protein [K02031]
  DK55_2994: hypothetical protein [K02031]
  DK55_3000: hypothetical protein [K02031]
  DK55_2442: ABC transporter family protein [K02032]
  DK55_2774: hypothetical protein [K02032]
  DK55_2914: ABC transporter family protein [K02032]
  DK55_2978: hypothetical protein [K02032]
  DK55_2995: hypothetical protein [K02032]
  DK55_3001: hypothetical protein [K02032]
  yidC (DK55_2928): membrane protein insertase, YidC/Oxa1 family [K03217]
  secD (DK55_1318): export membrane protein SecD [K12257]
  secD (DK55_901): export membrane protein SecD [K12257]
  secE (DK55_1246): preprotein translocase, SecE subunit [K03073]
  secG (DK55_1143): preprotein translocase, SecG subunit [K03075]
  secY (DK55_1212): preprotein translocase, SecY subunit [K03076]
  yajC (DK55_900): preprotein translocase, YajC subunit [K03210]
  secA (DK55_1883): preprotein translocase, SecA subunit [K03070; EC 7.4.2.8]
  ftsY (DK55_1874): signal recognition particle-docking protein FtsY [K03110]
  secB (DK55_2006): protein-export chaperone SecB [K03071]
  ffh (DK55_1773): signal recognition particle protein [K03106; EC 3.6.5.4]

## Compounds on the reference map, across all species
Oxygen; Orthophosphate; Sulfate; Succinate semialdehyde; 4-Aminobutanoate; L-Noradrenaline; L-Adrenaline; L-Fucose; N-Butyryl-L-homoserine lactone; N-(3-Oxooctanoyl)homoserine lactone; N-Heptanoylhomoserine lactone; N-(3-Hydroxy-7-cis-tetradecenoyl)homoserine lactone; 2-Heptyl-3-hydroxy-quinolone; AI-2; 3',5'-Cyclic diGMP; CAI-1; N-Acyl-L-homoserine lactone; cis-11-Methyl-2-dodecenoic acid; 2-Heptyl-4(1H)-quinolone; N-(4-Coumaroyl)-L-homoserine lactone; (4S)-4-Hydroxy-5-phosphooxypentane-2,3-dione; N-(3-Hydroxybutanoyl)-L-homoserine lactone; N-Hexanoyl-L-homoserine lactone; N-(3-Oxohexanoyl)-L-homoserine lactone; N-Octanoyl-L-homoserine lactone; N-3-Hydroxyoctanoyl-L-homoserine lactone; N-3-Oxo-dodecanoyl-L-homoserine lactone; cis-2-Dodecenoic acid; AIP-1; CSP; CSP; Blp; SHP2; SHP3; cCF10; iCF10; cAD1; iAD1; ComX pheromone; PhrA pentapeptide; PhrC pentapeptide; PhrE pentapeptide; PhrF pentapeptide; PhrG pentapeptide; PhrH pentapeptide; PhrK pentapeptide; NprX peptide; PapR peptide; AIP-2; AIP-3; AIP-4; AgrD peptide; AgrD1 peptide; GBAP; R-THMF

Name of this pathway: Quorum sensing - Brucella abortus bv. 2 86/8/59
KEGG pathway babo02024
Class: Cellular Processes > Cellular community - prokaryotes

Quorum sensing (QS) is a regulatory system that allows bacteria to share information about cell density and adjust gene expression accordingly. All QS bacteria produce and release chemical signal molecules called autoinducers (AIs) that increase in concentration as a function of cell density. The most commonly studied AIs belong to one of the following three categories: acylated homoserine lactones, also referred to as AI-1, used by Gram-negative bacteria; peptide signals, used by Gram-positive bacteria; and AI-2, used by both Gram-negative and Gram-positive bacteria. QS can be divided into at least 4 steps: production of AIs by the bacterial cell; release of AIs, either actively or passively, into the surrounding environment; recognition of AIs by specific receptors; and leading to changes in gene regulation once they exceed a threshold concentration. The processes controlled by QS include virulence, competence, conjugation, antibiotic production, motility, sporulation, and biofilm formation.

## Related pathways
  Flagellar assembly
